One subsystem of cdm-no_metals_controlContext_Model (extrevaro/e-merlin), a genome-scale metabolic model of Pseudomonas putida KT2440: 18 reactions and 4 genes.
The model file names no subsystems; reactions are grouped by the subsystem or pathway that their identifiers have in BiGG, VMH, KEGG or MetaCyc, so a group may be only a fragment of its pathway.

- L alaninylhistidine + H2O -> L-Alanine + L-Histidine in the cytosol. Aminopeptidase  Ala His, encoded by PP_0980 or PP_2017.
- L alaninylleucine + H2O -> L-Alanine + L-Leucine in the cytosol. Aminopeptidase  Ala Leu, encoded by PP_0980 or PP_2017.
- L alaninylthreonine + H2O -> L-Alanine + L-Threonine in the cytosol. Aminopeptidase  Ala Thr, encoded by PP_0980 or PP_2017.
- L alaninyltryptophan + H2O -> L-Alanine + L-Tryptophan in the cytosol. Aminopeptidase  Ala Trp, encoded by PP_0980 or PP_2017.
- Glycylglycine C4H8N2O3 + H2O -> 2 Glycine in the cytosol. Hydrolysis of glycylycine for uptake, encoded by PP_0980 or PP_2017.
- L glycinylglutamine + H2O -> L-Glutamine + Glycine in the cytosol. Aminopeptidase  Gly Gln, encoded by PP_0980 or PP_2017.
- L glycinylglutamate + H2O -> L-Glutamate + Glycine in the cytosol. Aminopeptidase  Gly Glu, encoded by PP_0980 or PP_2017.
- L Glycinylmethionine + H2O -> Glycine + L-Methionine in the cytosol. Aminopeptidase  Gly Met, encoded by PP_0980 or PP_2017.
- Glycylphenylalanine + H2O -> Glycine + L-Phenylalanine in the cytosol. Hydrolysis of glycylphenylalanine (EC 3.4.11.2, 3.4.13), encoded by PP_0980 or PP_2017.
- L glycinylserine + H2O -> Glycine + L-Serine in the cytosol. Aminopeptidase  Gly Ser, encoded by PP_0980 or PP_2017.
- H2O + L histidinylglycine -> Glycine + L-Histidine in the cytosol. Aminopeptidase  His Gly, encoded by PP_0980 or PP_2017.
- H2O + L histidinylhistidine -> 2 L-Histidine in the cytosol. Aminopeptidase  His His, encoded by PP_0980 or PP_2017.
- Leucylleucine + H2O -> 2 L-Leucine in the cytosol. Hydrolysis of Leucylleucine in the small intestine for cellular uptake (EC 3.4.13), encoded by PP_0980 or PP_2017.
- Beta Alaninamide + H2O -> Beta-Alanine + Ammonium in the cytosol. Beta Alaninamide amidohydrolase, encoded by PP_3844 or PP_3846.
- Beta alanylL alanine + H2O -> D-Alanine + L-Alanine in the cytosol. Beta alanine L alanine dipeptidase, encoded by PP_3844.
- Beta alanyl beta alanine + H2O -> 2 D-Alanine in the cytosol. Beta alanine beta alanine dipeptidase, encoded by PP_3844.
- Beta alanylL glycine + H2O -> D-Alanine + Glycine in the cytosol. Beta alanine L glycine dipeptidase, encoded by PP_3844.
- Beta alanylL leucine + H2O -> D-Alanine + L-Leucine in the cytosol. Beta alanine L leucine dipeptidase, encoded by PP_3844.

Genes: PP_0980, PP_2017, PP_3844, PP_3846

Subsystem: Alternate Carbon and Nitrogen source, Dipeptide Metabolism